One subsystem of EMBL GEMs Eisenbergiella tayi NML 110608, a genome-scale metabolic model of Eisenbergiella tayi NML 110608: 12 reactions and 9 genes.
The model file names no subsystems; reactions are grouped by the subsystem or pathway that their identifiers have in BiGG, VMH, KEGG or MetaCyc, so a group may be only a fragment of its pathway.

1. D alanyl aminopeptidase, EC 3.4.13.22
   D-Alanyl-D-alanine + H2O -> 2 D-Alanine  (extracellular space)
   Genes: WP_069155115.1

2. Dihydroxy acid dehydratase  2 3 dihydroxy 3 methylpentanoate
   (R)-2,3-Dihydroxy-3-methylpentanoate -> H2O + R 2 Oxo 3 methylpentanoate  (cytosol)
   Genes: WP_069154162.1

3. Isoleucine dehydrogenase, EC 1.4.1.20, 1.4.1.9
   H2O + L-Isoleucine + NAD+ <-> H+ + NADH + Ammonium + R 2 Oxo 3 methylpentanoate  (cytosol)

4. 3 hydroxyisobutyrate dehydrogenase
   NAD+ + 3-Hydroxy-2-methylpropanoate -> H+ + NADH + 2R 2 Methyl 3 oxopropanoate  (cytosol)

5. Imidazoleglycerol phosphate dehydratase, EC 4.2.1.19
   D-erythro-1-(Imidazol-4-yl)glycerol 3-phosphate + H+ -> H2O + 3-(Imidazol-4-yl)-2-oxopropyl phosphate  (cytosol)
   Genes: WP_069152466.1

6. Histidinol phosphate transaminase, EC 2.6.1.9
   L-Glutamate + 3-(Imidazol-4-yl)-2-oxopropyl phosphate -> 2-Oxoglutarate + H+ + L-Histidinol phosphate  (cytosol)
   Genes: WP_009252776.1

7. Methylmalonate semialdehyde dehydrogenase  acylating
   CoA + NAD+ + S Methylmalonate semialdehyde -> CO2 + NADH + Propanoyl-CoA  (cytosol)
   Genes: WP_069152208.1

8. Ornithine carbamoyltransferase, EC 2.1.3.3
   Carbamoyl phosphate + L Ornithine <-> L-Citrulline + H+ + Phosphate  (cytosol)
   Genes: WP_069154278.1

9. Phosphoribosyl AMP cyclohydrolase, EC 3.5.4.19
   H+ + H2O + 1-(5-Phosphoribosyl)-AMP -> 1-(5-Phosphoribosyl)-5-[(5-phosphoribosylamino)methylideneamino]imidazole-4-carboxamide  (cytosol)
   Genes: WP_081331281.1

10. Tryptophanase  L cysteine, EC 4.4.1.1, 4.4.1.28, 4.4.1.8
   L-Cysteine + H2O -> H+ + Hydrogen sulfide + Ammonium + Pyruvate  (cytosol)
   Genes: WP_069151568.1

11. L methionine R oxide reductase  trdrd
   Reduced thioredoxin + L methionine R oxide -> H2O + L-Methionine + Oxidized thioredoxin  (cytosol)
   Genes: WP_069153928.1

12. L methionine R oxide  H2O2
   Hydrogen peroxide + L-Methionine -> H2O + L methionine R oxide  (cytosol)
   Genes: WP_069153928.1

Genes: WP_069155115.1, WP_069154162.1, WP_009252776.1, WP_069152466.1, WP_069153928.1, WP_069152208.1, WP_069154278.1, WP_081331281.1, WP_069151568.1

Subsystem: Amino acids and related molecules